A KEGG organism pathway
Organism: Lysinibacillus sp. 2017 (Prokaryotes > Bacteria > Bacilli > Lysinibacillus)
Projected from a reference pathway through KEGG orthologs, so not all of it need apply to this organism.

[Genes]
  DCE79_12445: protein translocase subunit SecDF [K12257]
  DCE79_17965: preprotein translocase subunit SecE [K03073]
  DCE79_15020: preprotein translocase subunit SecG [K03075]
  DCE79_17755: preprotein translocase subunit SecY [K03076]
  yajC (DCE79_12465): preprotein translocase subunit YajC [K03210]
  DCE79_18385: OxaA precursor [K03217]
  DCE79_02990: preprotein translocase subunit SecA [K03070; EC 7.4.2.8]
  secA2 (DCE79_02765): accessory Sec system translocase SecA2 [K03070; EC 7.4.2.8]
  DCE79_04240: signal recognition particle-docking protein FtsY [K03110]
  DCE79_04250: signal recognition particle protein [K03106; EC 3.6.5.4]
  DCE79_16780: twin-arginine translocase TatA/TatE family subunit [K03116]
  DCE79_12735: twin-arginine translocase TatA/TatE family subunit [K03116]
  DCE79_15130: twin-arginine translocase TatA/TatE family subunit [K03116]
  tatC (DCE79_16775): twin-arginine translocase subunit TatC [K03118]
  tatC (DCE79_12750): twin-arginine translocase subunit TatC [K03118]

The pathway described above: Bacterial secretion system - Lysinibacillus sp. 2017
KEGG pathway lyz03070
Class: Environmental Information Processing > Membrane transport
